Steroid metabolism in Homo sapiens
Subsystem of ecModel (SysBioChalmers/EnzymeConstrained_humanModels), a genome-scale metabolic model of Homo sapiens. It holds 70 reactions and 35 genes.

1. HMR_1926
   cholesterol-STAR → cholesterol + STAR  (mitochondria)

2. (arm)
   cholesterol + H+ + NADPH + O2 → pmet_HMR_1927  (mitochondria)
   Genes: COQ6 or CYP4V2

3. (No1)
   1.177e-05 prot_Q9Y2Z9 [extracellular] + pmet_HMR_1927 [mitochondria] → 22beta-hydroxycholesterol [mitochondria] + H2O [mitochondria] + NADP+ [mitochondria]
   Genes: COQ6

4. (No1)
   22beta-hydroxycholesterol [mitochondria] + H+ [mitochondria] + NADPH [mitochondria] + O2 [mitochondria] + 0.00017361 prot_P05108 [extracellular] → 20alpha,22beta dihydroxycholesterol [mitochondria] + H2O [mitochondria] + NADP+ [mitochondria]
   Genes: CYP11A1

5. (No1)
   20alpha,22beta dihydroxycholesterol [mitochondria] + H+ [mitochondria] + NADPH [mitochondria] + O2 [mitochondria] + 0.00017361 prot_P05108 [extracellular] → 2 H2O [mitochondria] + isocaproic-aldehyde [mitochondria] + NADP+ [mitochondria] + pregnenolone [mitochondria]
   Genes: CYP11A1

6. (No2)
   pmet_HMR_1927 [mitochondria] + 1.177e-05 prot_Q6ZWL3 [extracellular] → 22beta-hydroxycholesterol [mitochondria] + H2O [mitochondria] + NADP+ [mitochondria]
   Genes: CYP4V2

7. (No1)
   cholesterol [mitochondria] + H+ [mitochondria] + NADPH [mitochondria] + 2 O2 [mitochondria] + 0.00066613 prot_P05108 [extracellular] → 2 H2O [mitochondria] + isocaproic-aldehyde [mitochondria] + NADP+ [mitochondria] + pregnenolone [mitochondria]
   Genes: CYP11A1

8. (No1)
   3alpha,7alpha,12alpha-trihydroxy-5beta-cholest-24-enoyl-CoA [mitochondria] + H2O [mitochondria] + 3.858e-09 prot_Q08426 [extracellular] + 3.858e-09 prot_P09110 [extracellular] + 3.858e-09 prot_P51659 [extracellular] → (24R,25R)3alpha,7alpha,12alpha,24-tetrahydroxy-5beta-cholestanoyl-CoA [mitochondria]
   Genes: ACAA1 and EHHADH and HSD17B4

9. (No1)
   (24R,25R)3alpha,7alpha,12alpha,24-tetrahydroxy-5beta-cholestanoyl-CoA [mitochondria] + NAD+ [mitochondria] + 1.5288e-07 prot_P40939 [extracellular] + 1.5288e-07 prot_Q16836 [extracellular] + 1.5288e-07 prot_Q99714 [extracellular] → 3alpha,7alpha,12alpha-trihydroxy-5beta-24-oxocholestanoyl-CoA [mitochondria] + H+ [mitochondria] + NADH [mitochondria]
   Genes: HSD17B10 and HADHA and HADH

10. (reversible) (No1)
   3alpha,7alpha,12alpha-trihydroxy-5beta-24-oxocholestanoyl-CoA [mitochondria] + H+ [mitochondria] + NADH [mitochondria] + 5.4466e-07 prot_P40939 [extracellular] + 5.4466e-07 prot_Q16836 [extracellular] + 5.4466e-07 prot_Q99714 [extracellular] → (24R,25R)3alpha,7alpha,12alpha,24-tetrahydroxy-5beta-cholestanoyl-CoA [mitochondria] + NAD+ [mitochondria]
   Genes: HSD17B10 and HADHA and HADH

11. (No1)
   bilirubin [endoplasmic reticulum] + 2 UDP-glucuronate [endoplasmic reticulum] + 1.9399e-07 prot_P16662 [extracellular] → bilirubin-bisglucuronoside [endoplasmic reticulum] + 2 UDP [endoplasmic reticulum]
   Genes: UGT2B7

12. (No1)
   NAD+ [cytosol] + pregnenolone [cytosol] + 0.0023148 prot_P26439 [extracellular] → H+ [cytosol] + NADH [cytosol] + progesterone [cytosol]
   Genes: HSD3B2

13. (No1)
   H+ [cytosol] + NADPH [cytosol] + progesterone [cytosol] + 0.00016835 prot_Q04828 [extracellular] → 20alpha-hydroxy-4-pregnen-3-one [cytosol] + NADP+ [cytosol]
   Genes: AKR1C1

14. (reversible) (arm)
   H+ + NADPH + progesterone → pmet_HMR_2002_REV  (cytosol)
   Genes: SRD5A3 or SRD5A1 or SRD5A2

15. (reversible) (No1)
   5.6632e-07 prot_Q9H8P0 [extracellular] + pmet_HMR_2002_REV [cytosol] → 5alpha-pregnane-3,20-dione [cytosol] + NADP+ [cytosol]
   Genes: SRD5A3

16. (arm)
   5alpha-pregnane-3,20-dione + NADP+ → pmet_HMR_2002  (cytosol)
   Genes: SRD5A3 or SRD5A1 or SRD5A2

17. (No1)
   pmet_HMR_2002 [cytosol] + 5.6632e-07 prot_Q9H8P0 [extracellular] → H+ [cytosol] + NADPH [cytosol] + progesterone [cytosol]
   Genes: SRD5A3

18. (No2)
   pmet_HMR_2002 [cytosol] + 5.6632e-07 prot_P18405 [extracellular] → H+ [cytosol] + NADPH [cytosol] + progesterone [cytosol]
   Genes: SRD5A1

19. (No3)
   pmet_HMR_2002 [cytosol] + 5.6632e-07 prot_P31213 [extracellular] → H+ [cytosol] + NADPH [cytosol] + progesterone [cytosol]
   Genes: SRD5A2

20. (reversible) (No1)
   5alpha-pregnane-3,20-dione [cytosol] + H+ [cytosol] + NADPH [cytosol] + 0.00019425 prot_Q04828 [extracellular] → 3alpha-hydroxy-5alpha-pregnan-20-one [cytosol] + NADP+ [cytosol]
   Genes: AKR1C1

21. (No1)
   3alpha-hydroxy-5alpha-pregnan-20-one [cytosol] + NADP+ [cytosol] + 0.00018275 prot_Q04828 [extracellular] → 5alpha-pregnane-3,20-dione [cytosol] + H+ [cytosol] + NADPH [cytosol]
   Genes: AKR1C1

22. (reversible) (No2)
   5.6632e-07 prot_P18405 [extracellular] + pmet_HMR_2002_REV [cytosol] → 5alpha-pregnane-3,20-dione [cytosol] + NADP+ [cytosol]
   Genes: SRD5A1

23. (reversible) (No3)
   5.6632e-07 prot_P31213 [extracellular] + pmet_HMR_2002_REV [cytosol] → 5alpha-pregnane-3,20-dione [cytosol] + NADP+ [cytosol]
   Genes: SRD5A2

24. (No1)
   estrone 3-sulfate [endoplasmic reticulum] + H2O [endoplasmic reticulum] + 4.2867e-05 prot_P08842 [extracellular] → estrone [endoplasmic reticulum] + H+ [endoplasmic reticulum] + sulfate [endoplasmic reticulum]
   Genes: STS

25. (arm)
   estrone + H+ + NADH → pmet_HMR_7968  (endoplasmic reticulum)
   Genes: HSD17B1 or HSD17B7 or HSD17B12 or HSD17B11 or HSD17B8

26. (No1)
   pmet_HMR_7968 [endoplasmic reticulum] + 4.7893e-05 prot_P14061 [extracellular] → estradiol-17beta [endoplasmic reticulum] + NAD+ [endoplasmic reticulum]
   Genes: HSD17B1

27. ESTRr
   estradiol-17beta + H+ + NADPH + O2 → estriol + H2O + NADP+  (endoplasmic reticulum)

28. (No1)
   estriol [endoplasmic reticulum] + UDP-glucuronate [endoplasmic reticulum] + 1.9399e-07 prot_Q9BY64 [extracellular] → 16-glucuronide-estriol [endoplasmic reticulum] + UDP [endoplasmic reticulum]
   Genes: UGT2B28

29. (No1)
   estradiol-17beta [endoplasmic reticulum] + UDP-glucuronate [endoplasmic reticulum] + 1.9399e-07 prot_P16662 [extracellular] → estradiol-17beta 3-glucuronide [endoplasmic reticulum] + UDP [endoplasmic reticulum]
   Genes: UGT2B7

30. (No2)
   pmet_HMR_7968 [endoplasmic reticulum] + 4.7893e-05 prot_P56937 [extracellular] → estradiol-17beta [endoplasmic reticulum] + NAD+ [endoplasmic reticulum]
   Genes: HSD17B7

31. (No3)
   5.4466e-07 prot_Q53GQ0 [extracellular] + pmet_HMR_7968 [endoplasmic reticulum] → estradiol-17beta [endoplasmic reticulum] + NAD+ [endoplasmic reticulum]
   Genes: HSD17B12

32. (No4)
   4.7893e-05 prot_Q8NBQ5 [extracellular] + pmet_HMR_7968 [endoplasmic reticulum] → estradiol-17beta [endoplasmic reticulum] + NAD+ [endoplasmic reticulum]
   Genes: HSD17B11

33. (No5)
   5.4466e-07 prot_Q92506 [extracellular] + pmet_HMR_7968 [endoplasmic reticulum] → estradiol-17beta [endoplasmic reticulum] + NAD+ [endoplasmic reticulum]
   Genes: HSD17B8

34. (arm)
   estrone [endoplasmic reticulum] + H+ [cytosol] + NADPH [endoplasmic reticulum] → pmet_HMR_2041 [endoplasmic reticulum]
   Genes: HSD17B1 or HSD17B7 or HSD17B12 or HSD17B11 or HSD17B8

35. (No1)
   4.7893e-05 prot_P14061 [extracellular] + pmet_HMR_2041 [endoplasmic reticulum] → estradiol-17beta [endoplasmic reticulum] + NADP+ [endoplasmic reticulum]
   Genes: HSD17B1

36. (No2)
   4.7893e-05 prot_P56937 [extracellular] + pmet_HMR_2041 [endoplasmic reticulum] → estradiol-17beta [endoplasmic reticulum] + NADP+ [endoplasmic reticulum]
   Genes: HSD17B7

37. (No3)
   1.5518e-06 prot_Q53GQ0 [extracellular] + pmet_HMR_2041 [endoplasmic reticulum] → estradiol-17beta [endoplasmic reticulum] + NADP+ [endoplasmic reticulum]
   Genes: HSD17B12

38. (No4)
   4.7893e-05 prot_Q8NBQ5 [extracellular] + pmet_HMR_2041 [endoplasmic reticulum] → estradiol-17beta [endoplasmic reticulum] + NADP+ [endoplasmic reticulum]
   Genes: HSD17B11

39. (No5)
   1.5518e-06 prot_Q92506 [extracellular] + pmet_HMR_2041 [endoplasmic reticulum] → estradiol-17beta [endoplasmic reticulum] + NADP+ [endoplasmic reticulum]
   Genes: HSD17B8

40. Testicular 17-Beta-Hydroxysteroid Dehydrogenase (No1)
   estrone [endoplasmic reticulum] + H+ [endoplasmic reticulum] + NADPH [endoplasmic reticulum] + 4.7893e-05 prot_P56937 [extracellular] → estradiol-17beta [endoplasmic reticulum] + NADP+ [endoplasmic reticulum]
   Genes: HSD17B7

41. (No1)
   H2O [endoplasmic reticulum] + pregnenolone sulfate [endoplasmic reticulum] + 4.2867e-05 prot_P08842 [extracellular] → H+ [endoplasmic reticulum] + pregnenolone [endoplasmic reticulum] + sulfate [endoplasmic reticulum]
   Genes: STS

42. (No1)
   NAD+ [endoplasmic reticulum] + pregnenolone [endoplasmic reticulum] + 0.0023148 prot_P26439 [extracellular] → H+ [endoplasmic reticulum] + NADH [endoplasmic reticulum] + progesterone [endoplasmic reticulum]
   Genes: HSD3B2

43. (No1)
   cholesterol-sulfate [endoplasmic reticulum] + H2O [endoplasmic reticulum] + 4.2867e-05 prot_P08842 [extracellular] → cholesterol [endoplasmic reticulum] + H+ [endoplasmic reticulum] + sulfate [endoplasmic reticulum]
   Genes: STS

44. (No1)
   dehydroepiandrosterone sulfate [endoplasmic reticulum] + H2O [endoplasmic reticulum] + 4.2867e-05 prot_P08842 [extracellular] → dehydroepiandrosterone [endoplasmic reticulum] + H+ [endoplasmic reticulum] + sulfate [endoplasmic reticulum]
   Genes: STS

45. (No1)
   dehydroepiandrosterone [endoplasmic reticulum] + NAD+ [endoplasmic reticulum] + 5.6805e-08 prot_P26439 [extracellular] → 4-androstene-3,17-dione [endoplasmic reticulum] + H+ [endoplasmic reticulum] + NADH [endoplasmic reticulum]
   Genes: HSD3B2

46. (arm)
   4-androstene-3,17-dione + NADPH + 2 O2 → pmet_HMR_7940  (endoplasmic reticulum)
   Genes: CYP1B1 or CYP1A1 or CYP2U1 or CYP3A7-CYP3A51P

47. (No1)
   2.1786e-05 prot_Q16678 [extracellular] + pmet_HMR_7940 [endoplasmic reticulum] → estrone [endoplasmic reticulum] + formate [endoplasmic reticulum] + 2 H2O [endoplasmic reticulum] + NADP+ [endoplasmic reticulum]
   Genes: CYP1B1

48. (No2)
   2.1786e-05 prot_P04798 [extracellular] + pmet_HMR_7940 [endoplasmic reticulum] → estrone [endoplasmic reticulum] + formate [endoplasmic reticulum] + 2 H2O [endoplasmic reticulum] + NADP+ [endoplasmic reticulum]
   Genes: CYP1A1

49. (No3)
   2.1786e-05 prot_Q7Z449 [extracellular] + pmet_HMR_7940 [endoplasmic reticulum] → estrone [endoplasmic reticulum] + formate [endoplasmic reticulum] + 2 H2O [endoplasmic reticulum] + NADP+ [endoplasmic reticulum]
   Genes: CYP2U1

50. (No1)
   4-androstene-3,17-dione [endoplasmic reticulum] + H+ [endoplasmic reticulum] + NADH [endoplasmic reticulum] + 0.0004067 prot_Q92506 [extracellular] → NAD+ [endoplasmic reticulum] + testosterone [endoplasmic reticulum]
   Genes: HSD17B8

51. (arm)
   NADPH + 2 O2 + testosterone → pmet_HMR_7941  (endoplasmic reticulum)
   Genes: CYP1B1 or CYP1A1 or CYP2U1 or CYP3A7-CYP3A51P

52. (No1)
   2.1786e-05 prot_Q16678 [extracellular] + pmet_HMR_7941 [endoplasmic reticulum] → estradiol-17beta [endoplasmic reticulum] + formate [endoplasmic reticulum] + 2 H2O [endoplasmic reticulum] + NADP+ [endoplasmic reticulum]
   Genes: CYP1B1

53. (No2)
   2.1786e-05 prot_P04798 [extracellular] + pmet_HMR_7941 [endoplasmic reticulum] → estradiol-17beta [endoplasmic reticulum] + formate [endoplasmic reticulum] + 2 H2O [endoplasmic reticulum] + NADP+ [endoplasmic reticulum]
   Genes: CYP1A1

54. (No3)
   2.1786e-05 prot_Q7Z449 [extracellular] + pmet_HMR_7941 [endoplasmic reticulum] → estradiol-17beta [endoplasmic reticulum] + formate [endoplasmic reticulum] + 2 H2O [endoplasmic reticulum] + NADP+ [endoplasmic reticulum]
   Genes: CYP2U1

55. (arm)
   H+ + NADPH + O2 + testosterone → pmet_HMR_7957  (endoplasmic reticulum)
   Genes: CYP1B1 or CYP1A1 or CYP2U1 or CYP3A7-CYP3A51P

56. (No1)
   2.1786e-05 prot_Q16678 [extracellular] + pmet_HMR_7957 [endoplasmic reticulum] → 19-hydroxytestosterone [endoplasmic reticulum] + H2O [endoplasmic reticulum] + NADP+ [endoplasmic reticulum]
   Genes: CYP1B1

57. (No2)
   2.1786e-05 prot_P04798 [extracellular] + pmet_HMR_7957 [endoplasmic reticulum] → 19-hydroxytestosterone [endoplasmic reticulum] + H2O [endoplasmic reticulum] + NADP+ [endoplasmic reticulum]
   Genes: CYP1A1

58. (No3)
   2.1786e-05 prot_Q7Z449 [extracellular] + pmet_HMR_7957 [endoplasmic reticulum] → 19-hydroxytestosterone [endoplasmic reticulum] + H2O [endoplasmic reticulum] + NADP+ [endoplasmic reticulum]
   Genes: CYP2U1

59. (No1)
   testosterone [endoplasmic reticulum] + UDP-glucuronate [endoplasmic reticulum] + 1.9399e-07 prot_P16662 [extracellular] → testosterone glucuronide [endoplasmic reticulum] + UDP [endoplasmic reticulum]
   Genes: UGT2B7

60. (No1)
   androsterone [endoplasmic reticulum] + UDP-glucuronate [endoplasmic reticulum] + 1.9399e-07 prot_P16662 [extracellular] → androsterone-glucuronide [endoplasmic reticulum] + UDP [endoplasmic reticulum]
   Genes: UGT2B7

61. (No1)
   androsterone [endoplasmic reticulum] + H+ [endoplasmic reticulum] + NADPH [endoplasmic reticulum] + 1.5 O2 [endoplasmic reticulum] + 0.0001634 prot_P56937 [extracellular] → 16alpha-hydroxydehydroepiandrosterone [endoplasmic reticulum] + 2 H2O [endoplasmic reticulum] + NADP+ [endoplasmic reticulum]
   Genes: HSD17B7

62. (No1)
   16alpha-hydroxydehydroepiandrosterone [endoplasmic reticulum] + H+ [endoplasmic reticulum] + NADH [endoplasmic reticulum] + 0.00016835 prot_P26439 [extracellular] → 5alpha-androstane-3,17-dione [endoplasmic reticulum] + H2O [endoplasmic reticulum] + NAD+ [endoplasmic reticulum]
   Genes: HSD3B2

63. (No1)
   16alpha-hydroxydehydroepiandrosterone [endoplasmic reticulum] + H+ [endoplasmic reticulum] + NADPH [endoplasmic reticulum] + 5.6805e-08 prot_P26439 [extracellular] → 5alpha-androstane-3,17-dione [endoplasmic reticulum] + H2O [endoplasmic reticulum] + NADP+ [endoplasmic reticulum]
   Genes: HSD3B2

64. (No1)
   17alpha-hydroxypregnenolone [cytosol] + NAD+ [cytosol] + 0.0023148 prot_P26439 [extracellular] → 17alpha-hydroxyprogesterone [cytosol] + H+ [cytosol] + NADH [cytosol]
   Genes: HSD3B2

65. (No1)
   etiocholanolone [endoplasmic reticulum] + UDP-glucuronate [endoplasmic reticulum] + 1.9399e-07 prot_P22309 [extracellular] → etiocholan-3alpha-ol-17-one 3-glucuronide [endoplasmic reticulum] + UDP [endoplasmic reticulum]
   Genes: UGT1A1

66. (No1)
   5-alpha-dihydrotestosterone [endoplasmic reticulum] + UDP-glucuronate [endoplasmic reticulum] + 1.9399e-07 prot_Q9BY64 [extracellular] → 5alpha-dihydrotestosterone-glucuronide [endoplasmic reticulum] + UDP [endoplasmic reticulum]
   Genes: UGT2B28

67. Estrogen Sulfotransferase (No1)
   estrone [cytosol] + PAPS [cytosol] + 0.0022401 prot_P0DMM9 [extracellular] → estrone 3-sulfate [cytosol] + H+ [cytosol] + PAP [cytosol]
   Genes: SULT1A3

68. HMR_1924
   cholesterol + STAR → cholesterol-STAR  (cytosol)
   Genes: STARD7 or STARD8 or STARD13 or STARD9 or STARD4 or STARD5 or STARD10

69. (No1)
   cholesterol-sulfate [cytosol] + H2O [cytosol] + 4.2867e-05 prot_P08842 [extracellular] → cholesterol [cytosol] + H+ [cytosol] + sulfate [cytosol]
   Genes: STS

70. Steroid Sulfotransferase (No1)
   cholesterol [cytosol] + PAPS [cytosol] + 0.0022401 prot_P0DMM9 [extracellular] → cholesterol-sulfate [cytosol] + H+ [cytosol] + PAP [cytosol]
   Genes: SULT1A3

Genes: STARD7, STARD8, STARD13, STARD9, STARD4, STARD5, STARD10, ACAA1, EHHADH, HSD17B4, HSD17B10, HADHA, HADH, STS, COQ6, CYP4V2, CYP11A1, SRD5A3, SRD5A1, SRD5A2, AKR1C1, UGT2B7, HSD3B2, CYP1B1, CYP1A1, CYP2U1, CYP3A7-CYP3A51P, HSD17B8, HSD17B1, HSD17B7, HSD17B12, HSD17B11, UGT1A1, UGT2B28, SULT1A3